Glycine, serine and threonine metabolism in Gardnerella vaginalis
Subsystem of 2702.516 (emmamglass/bacterialvaginosis_interactions), a genome-scale metabolic model of Gardnerella vaginalis. It holds 12 reactions and 13 genes.
The model file names no subsystems; reactions are grouped by the subsystem or pathway that their identifiers have in BiGG, VMH, KEGG or MetaCyc, so a group may be only a fragment of its pathway.
Gene identifiers with a prefix, such as gva:HMPREF0424_0898, appear to be sequence matches in KEGG and can belong to other species.

reaction | equation | compartment | EC | gene rule | PMID
L-O-Phosphoserine phosphohydrolase | phosphoserine + H2O => L-Serine + Phosphate | cytosol | 3.1.3.3 | gva:HMPREF0424_0898 | -
5,10-Methylenetetrahydrofolate:glycine hydroxymethyltransferase | L-Serine + Tetrahydrofolate <=> H2O + Glycine + 5-10-Methylenetetrahydrofolate | cytosol | 2.1.2.1 | emt:CPZ25_004365 | -
L-Serine Ammonia-Lyase | L-Serine => NH3 + Pyruvate | cytosol | 4.2.1.13, 4.3.1.17, 4.3.1.19 | gva:HMPREF0424_0569 | -
Tryptophan Synthase | L-Serine + Indoleglycerol phosphate <=> H2O + L-Tryptophan + Glyceraldehyde3-phosphate | cytosol | 4.2.1.20 | gva:HMPREF0424_1349 | -
Creatine amidinohydrolase | Creatine + H2O => Urea + Sarcosine | cytosol | 3.5.3.3 | bph:Bphy_6284 | -
Aspartate Kinase | ATP + L-Aspartate <=> ADP + 4-Phospho-L-aspartate | cytosol | 2.7.2.4 | gvg:HMPREF0421_20042 or blo:BL0493 | -
Aspartate-Semialdehyde Dehydrogenase | 4-Phospho-L-aspartate + NADPH + H+ <=> L-Aspartate4-semialdehyde + NADP + Phosphate | cytosol | 1.2.1.11 | kci:CKCE_0405 or gva:HMPREF0424_0130 | -
Homoserine Dehydrogenase | L-Homoserine + NAD <=> NADH + H+ + L-Aspartate4-semialdehyde | cytosol | 1.1.1.3 | gva:HMPREF0424_1231 | -
Homoserine Dehydrogenase | NADP + L-Homoserine <=> NADPH + H+ + L-Aspartate4-semialdehyde | cytosol | 1.1.1.3 | gva:HMPREF0424_1231 | -
L-2,4-diaminobutyrate:2-oxoglutarate 4-aminotransferase | L-Glutamate + L-Aspartate4-semialdehyde <=> L-2,4-Diaminobutyrate + 2-Oxoglutarate | cytosol | 2.6.1.-, 2.6.1.76 | mmob:F6R98_00885 | -
ATP:L-homoserine O-phosphotransferase | ATP + L-Homoserine => O-Phospho-L-homoserine + ADP + H+ | cytosol | 2.7.1.39 | gva:HMPREF0424_1230 | -
O-Phospho-L-homoserine phospho-lyase (adding water) | H2O + O-Phospho-L-homoserine => L-Threonine + Phosphate | cytosol | 4.2.3.1, 4.2.99.2 | gva:HMPREF0424_1019 | -

Genes: gva:HMPREF0424_0898, bph:Bphy_6284, kci:CKCE_0405, gva:HMPREF0424_0130, gvg:HMPREF0421_20042, blo:BL0493, gva:HMPREF0424_1231, emt:CPZ25_004365, gva:HMPREF0424_1230, mmob:F6R98_00885, gva:HMPREF0424_1019, gva:HMPREF0424_0569, gva:HMPREF0424_1349